SRR9275144.asm1 (Gibbons-Lab/2021_microbiome_course_data): Membrane Lipid Metabolism
Organism: an organism or community that the file does not name
24 reactions and 13 genes.
The model file names no subsystems; reactions are grouped by the subsystem or pathway that their identifiers have in BiGG, VMH, KEGG or MetaCyc, so a group may be only a fragment of its pathway.

- Acetyl-CoA + ATP + Bicarbonate -> ADP + H+ + Malonyl CoA + Phosphate in the cytosol. Acetyl-CoA carboxylase (EC 6.4.1.2), encoded by k141_2_1 or k141_2_2 or k141_96_13 or k141_96_15 or (k141_2_1 and k141_56_292) or (k141_2_1 and k141_96_15) or (k141_2_2 and k141_44_30) or (k141_2_2 and k141_96_15) or (k141_32_1 and k141_96_15) or (k141_2_1 and k141_56_292 and k141_96_13). Rhea 11308, 11309; KEGG R00742; MetaNetX MNXR95219.
- Acyl carrier protein + Malonyl CoA <-> Coenzyme A + Malonyl-[acyl-carrier protein] in the cytosol. Malonyl-CoA-ACP transacylase (EC 2.3.1.-, 2.3.1.0, 2.3.1.39, 2.3.1.85, 2.3.1.86), encoded by k141_50_25 or (k141_50_25 and k141_53_165). KEGG R01626; MetaNetX MNXR101421.
- Flavin adenine dinucleotide oxidized + Hexanoyl-CoA (n-C6:0CoA) <-> Flavin adenine dinucleotide reduced + Trans-Hex-2-enoyl-CoA in the cytosol. Acyl-CoA dehydrogenase (hexanoyl-CoA) (EC 1.3.99.3), encoded by k141_113_63. MetaNetX MNXR95303.
- (S)-3-Hydroxyhexanoyl-CoA <-> H2O + Trans-Hex-2-enoyl-CoA in the cytosol. 3-hydroxyacyl-CoA dehydratase (3-hydroxyhexanoyl-CoA) (EC 4.2.1.17, 4.2.1.74), encoded by k141_58_127. Rhea 30547, 30548; KEGG R04749; MetaNetX MNXR97886.
- Flavin adenine dinucleotide oxidized + Octanoyl-CoA (n-C8:0CoA) <-> Flavin adenine dinucleotide reduced + Trans-Oct-2-enoyl-CoA in the cytosol. Acyl-CoA dehydrogenase (octanoyl-CoA) (EC 1.3.3.6, 1.3.8.7, 1.3.8.8, 1.3.99.-, 1.3.99.3), encoded by k141_113_63. Rhea 30943, 30944; KEGG R03777; MetaNetX MNXR95304.
- (S)-3-Hydroxyoctanoyl-CoA <-> H2O + Trans-Oct-2-enoyl-CoA in the cytosol. 3-hydroxyacyl-CoA dehydratase (3-hydroxyoctanoyl-CoA) (EC 4.2.1.17, 4.2.1.74), encoded by k141_58_127. Rhea 31199, 31200; KEGG R04746; MetaNetX MNXR97888.
- Decanoyl-CoA (n-C10:0CoA) + Flavin adenine dinucleotide oxidized <-> Trans-Dec-2-enoyl-CoA + Flavin adenine dinucleotide reduced in the cytosol. Acyl-CoA dehydrogenase (decanoyl-CoA) (EC 1.3.99.3), encoded by k141_113_63. MetaNetX MNXR95298.
- (S)-3-Hydroxydecanoyl-CoA <-> Trans-Dec-2-enoyl-CoA + H2O in the cytosol. 3-hydroxyacyl-CoA dehydratase (3-hydroxydecanoyl-CoA) (EC 4.2.1.17, 4.2.1.74), encoded by k141_58_127. Rhea 31191, 31192; KEGG R04744; MetaNetX MNXR97889.
- Dodecanoyl-CoA (n-C12:0CoA) + Flavin adenine dinucleotide oxidized <-> Trans-Dodec-2-enoyl-CoA + Flavin adenine dinucleotide reduced in the cytosol. Acyl-CoA dehydrogenase (dodecanoyl-CoA) (EC 1.3.3.6, 1.3.8.7, 1.3.8.8, 1.3.99.-, 1.3.99.3), encoded by k141_113_63. Rhea 31039, 31040; KEGG R03857; MetaNetX MNXR95299.
- (S)-3-Hydroxydodecanoyl-CoA <-> Trans-Dodec-2-enoyl-CoA + H2O in the cytosol. 3-hydroxyacyl-CoA dehydratase (3-hydroxydodecanoyl-CoA) (EC 4.2.1.17, 4.2.1.74), encoded by k141_58_127. Rhea 31075, 31076; KEGG R04170; MetaNetX MNXR97890.
- Flavin adenine dinucleotide oxidized + Tetradecanoyl-CoA (n-C14:0CoA) <-> Flavin adenine dinucleotide reduced + Trans-Tetradec-2-enoyl-CoA in the cytosol. Acyl-CoA dehydrogenase (tetradecanoyl-CoA) (EC 1.3.3.6, 1.3.8.7, 1.3.8.8, 1.3.8.9, 1.3.99.-, 1.3.99.3), encoded by k141_113_63. Rhea 28358, 28359; KEGG R03990; MetaNetX MNXR95300.
- Tetradecenoyl-CoA (n-C14:1CoA) <-> Trans-Tetradec-2-enoyl-CoA in the cytosol. 3-cis-2-trans-enoyl-CoA isomerase (EC 5.3.3.8), encoded by k141_58_127. MetaNetX MNXR96940.
- (S)-3-Hydroxytetradecanoyl-CoA <-> H2O + Trans-Tetradec-2-enoyl-CoA in the cytosol. 3-hydroxyacyl-CoA dehydratase (3-hydroxytetradecanoyl-CoA) (EC 4.2.1.17, 4.2.1.74), encoded by k141_58_127. Rhea 31171, 31172; KEGG R04740; MetaNetX MNXR97891.
- Flavin adenine dinucleotide oxidized + Palmitoyl-CoA (n-C16:0CoA) <-> Flavin adenine dinucleotide reduced + Trans-Hexadec-2-enoyl-CoA in the cytosol. Acyl-CoA dehydrogenase (hexadecanoyl-CoA) (EC 1.3.3.6, 1.3.8.7, 1.3.8.8, 1.3.8.9, 1.3.99.-, 1.3.99.3), encoded by k141_113_63. Rhea 30747, 30748; KEGG R01279; MetaNetX MNXR95301.
- Hexadecenoyl-CoA (n-C16:1CoA) <-> Trans-Hexadec-2-enoyl-CoA in the cytosol. 3-cis-2-trans-enoyl-CoA isomerase (EC 5.3.3.8), encoded by k141_58_127. MetaNetX MNXR96941.
- (S)-3-Hydroxyhexadecanoyl-CoA <-> H2O + Trans-Hexadec-2-enoyl-CoA in the cytosol. 3-hydroxyacyl-CoA dehydratase (3-hydroxyhexadecanoyl-CoA) (EC 4.2.1.17, 4.2.1.74), encoded by k141_58_127. Rhea 31163, 31164; KEGG R04738; MetaNetX MNXR97892.
- Flavin adenine dinucleotide oxidized + Stearoyl-CoA (n-C18:0CoA) <-> Flavin adenine dinucleotide reduced + Trans-Octadec-2-enoyl-CoA in the cytosol. Acyl-CoA dehydrogenase (octadecanoyl-CoA), encoded by k141_113_63. Rhea 40843, 40844; MetaNetX MNXR95317.
- Octadecenoyl-CoA (n-C18:1CoA) <-> Trans-Octadec-2-enoyl-CoA in the cytosol. 3-cis-2-trans-enoyl-CoA isomerase (EC 5.3.3.8), encoded by k141_58_127. MetaNetX MNXR96942.
- (S)-3-Hydroxyoctadecanoyl-CoA <-> H2O + Trans-Octadec-2-enoyl-CoA in the cytosol. 3-hydroxyacyl-CoA dehydratase (3-hydroxyoctadecanoyl-CoA) (EC 4.2.1.134, 4.2.1.17), encoded by k141_58_127. MetaNetX MNXR97893.
- (S)-3-Hydroxybutanoyl-CoA <-> Crotonoyl-CoA + H2O in the cytosol. 3-hydroxyacyl-CoA dehydratase (3-hydroxybutanoyl-CoA) (EC 4.2.1.150, 4.2.1.17, 4.2.1.55), encoded by k141_58_127. Rhea 26558, 26559; KEGG R03026; MetaNetX MNXR97883.
- Crotonoyl-CoA + Flavin adenine dinucleotide reduced -> Butanoyl-CoA + Flavin adenine dinucleotide oxidized in the cytosol. Acyl-CoA dehydrogenase (butanoyl-CoA), encoded by k141_113_60 or k141_113_61 or k141_113_63.
- Acetyl-CoA + Butanoyl-CoA <-> 3-Oxohexanoyl-CoA + Coenzyme A in the cytosol. Acetyl-CoA C-acyltransferase (butanoyl-CoA) (r) (EC 2.3.1.16, 2.3.1.9), no gene assigned. Rhea 31111, 31112; KEGG R01177; MetaNetX MNXR95196.
- Butanoyl-CoA + Flavin adenine dinucleotide oxidized -> Crotonoyl-CoA + Flavin adenine dinucleotide reduced in the cytosol. Acyl-CoA dehydrogenase (butanoyl-CoA) (EC 1.3.3.6, 1.3.8.1, 1.3.8.7, 1.3.99.-, 1.3.99.3), encoded by k141_113_63. Rhea 24004, 24005; KEGG R01175; MetaNetX MNXR95302.
- 3-Hydroxypentoyl-CoA <-> H2O + Pent-2-enoyl-CoA in the cytosol. 3-hydroxyacyl-CoA dehydratase (3-hydroxypentanoyl-CoA), encoded by k141_58_127. MetaNetX MNXR105198.

Genes: k141_2_1, k141_2_2, k141_96_13, k141_96_15, k141_56_292, k141_44_30, k141_32_1, k141_113_63, k141_113_60, k141_113_61, k141_58_127, k141_50_25, k141_53_165